One subsystem of Coprococcus_catus_GD_7_kbase_refined (hzauzqy/Exogenous-Nutrients), a genome-scale metabolic model of Pseudocoprococcus catus: 111 reactions and 14 genes.

- 1-tetradecanoyl-sn-glycerol 3-phosphate + Tetradecanoyl-CoA (n-C14:0CoA) → Coenzyme A + 1,2-ditetradecanoyl-sn-glycerol 3-phosphate in the cytosol. myristoyl-1-acylglycerol-3-phosphate O-acyltransferase, encoded by Coprococcus_catus_GD7.fna_assembly.RAST.CDS.3336.
- CTP + proton + 1,2-ditetradecanoyl-sn-glycerol 3-phosphate → CDP-1,2-ditetradecanoylglycerol + Diphosphate in the cytosol. CDP-diacylglycerol synthetase (n-C14:0) (EC 2.7.7.41), encoded by Coprococcus_catus_GD7.fna_assembly.RAST.CDS.3038.
- CDP-1,2-ditetradecanoylglycerol + Glycerol 3-phosphate → CMP + proton + Phosphatidylglycerophosphate (ditetradecanoyl, n-C14:0) in the cytosol. Phosphatidylglycerol synthase (n-C14:0), encoded by Coprococcus_catus_GD7.fna_assembly.RAST.CDS.2033.
- 1-octadecanoyl-sn-glycerol 3-phosphate + Stearoyl-CoA (n-C18:0CoA) → Coenzyme A + 1,2-dioctadecanoyl-sn-glycerol 3-phosphate in the cytosol. stearoyl-1-acylglycerol-3-phosphate O-acyltransferase, encoded by Coprococcus_catus_GD7.fna_assembly.RAST.CDS.3336.
- CTP + proton + 1,2-dioctadecanoyl-sn-glycerol 3-phosphate → CDP-1,2-dioctadecanoylglycerol + Diphosphate in the cytosol. CDP-diacylglycerol synthetase (n-C18:0) (EC 2.7.7.41), encoded by Coprococcus_catus_GD7.fna_assembly.RAST.CDS.3038.
- CDP-1,2-dioctadecanoylglycerol + Glycerol 3-phosphate → CMP + proton + Phosphatidylglycerophosphate (dioctadecanoyl, n-C18:0) in the cytosol. Phosphatidylglycerol synthase (n-C18:0) (EC 2.7.8.5), encoded by Coprococcus_catus_GD7.fna_assembly.RAST.CDS.2033.
- Water + Phosphatidylglycerophosphate (dioctadecanoyl, n-C18:0) → Phosphatidylglycerol (dioctadecanoyl, n-C18:0) + hydrogenphosphate in the cytosol. phosphatidylglycerol phosphate phosphatase (n-C18:0) (EC 3.1.3.27), no gene assigned.
- 2 Phosphatidylglycerol (dioctadecanoyl, n-C18:0) ⇌ cardiolipin (tetraoctadecanoyl, n-C18:0) + Glycerol in the cytosol. stearoyl-cardiolipin synthase, no gene assigned.
- ATP + Glycerol → ADP + Glycerol 3-phosphate + proton in the cytosol. Glycerol Kinase (EC 2.7.1.30), encoded by Coprococcus_catus_GD7.fna_assembly.RAST.CDS.1345 or Coprococcus_catus_GD7.fna_assembly.RAST.CDS.343.
- Dodecanoyl-ACP (n-C12:0ACP) + Glycerol 3-phosphate → 1-acyl-sn-glycerol 3-phosphate(2-) + acyl carrier protein in the cytosol. glycerol-3-phosphate acyltransferase (C12:0) (EC 2.3.1.15), encoded by Coprococcus_catus_GD7.fna_assembly.RAST.CDS.1673 or Coprococcus_catus_GD7.fna_assembly.RAST.CDS.2477.
- 1-acyl-sn-glycerol 3-phosphate(2-) + Dodecanoyl-ACP (n-C12:0ACP) → acyl carrier protein + 1,2-didodecanoyl-sn-glycerol 3-phosphate in the cytosol. 1-tetradecanoyl-sn-glycerol 3-phosphate O-acyltransferase (n-C12:0) (EC 2.3.1.51), encoded by Coprococcus_catus_GD7.fna_assembly.RAST.CDS.3336.
- CTP + proton + 1,2-didodecanoyl-sn-glycerol 3-phosphate → CDP-1,2-didodecanoylglycerol + Diphosphate in the cytosol. CDP-diacylglycerol synthetase (n-C12:0) (EC 2.7.7.41), encoded by Coprococcus_catus_GD7.fna_assembly.RAST.CDS.3038.
- CDP-1,2-didodecanoylglycerol + Glycerol 3-phosphate → CMP + proton + Phosphatidylglycerophosphate (didodecanoyl, n-C12:0) in the cytosol. Phosphatidylglycerol synthase (n-C12:0) (EC 2.7.8.5), encoded by Coprococcus_catus_GD7.fna_assembly.RAST.CDS.2033.
- 1-acyl-sn-glycerol 3-phosphate(2-) + Water → laurate + Glycerol 3-phosphate + proton in the cytosol. Lysophospholipase L1 (2-acylglycerophosphotidate, n-C12:0), encoded by Coprococcus_catus_GD7.fna_assembly.RAST.CDS.658.
- Glycerol 3-phosphate + cis-tetradec-7-enoyl-[acyl-carrier protein] (n-C14:1) → 1-tetradec-7-enoyl-sn-glycerol 3-phosphate + acyl carrier protein in the cytosol. glycerol-3-phosphate acyltransferase (C14:1) (EC 2.3.1.15), encoded by Coprococcus_catus_GD7.fna_assembly.RAST.CDS.1673 or Coprococcus_catus_GD7.fna_assembly.RAST.CDS.2477.
- 1-tetradec-7-enoyl-sn-glycerol 3-phosphate + cis-tetradec-7-enoyl-[acyl-carrier protein] (n-C14:1) → acyl carrier protein + 1,2-ditetradec-7-enoyl-sn-glycerol 3-phosphate in the cytosol. 1-tetradec-7-enoyl-sn-glycerol 3-phosphate O-acyltransferase (n-C14:1) (EC 2.3.1.51), encoded by Coprococcus_catus_GD7.fna_assembly.RAST.CDS.3336.
- CTP + proton + 1,2-ditetradec-7-enoyl-sn-glycerol 3-phosphate → CDP-1,2-ditetradec-7-enoylglycerol + Diphosphate in the cytosol. CDP-diacylglycerol synthetase (n-C14:1) (EC 2.7.7.41), encoded by Coprococcus_catus_GD7.fna_assembly.RAST.CDS.3038.
- CDP-1,2-ditetradec-7-enoylglycerol + Glycerol 3-phosphate → CMP + proton + Phosphatidylglycerophosphate (ditetradec-7-enoyl, n-C14:1) in the cytosol. Phosphatidylglycerol synthase (n-C14:1), encoded by Coprococcus_catus_GD7.fna_assembly.RAST.CDS.2033.
- 1-tetradec-7-enoyl-sn-glycerol 3-phosphate + Water → Glycerol 3-phosphate + proton + tetradecenoate (n-C14:1) in the cytosol. Lysophospholipase L1 (2-acylglycerophosphotidate, n-C14:1), encoded by Coprococcus_catus_GD7.fna_assembly.RAST.CDS.658.
- Glycerol 3-phosphate + Palmitoyl-ACP (n-C16:0ACP) → 1-hexadecanoyl-sn-glycerol 3-phosphate + acyl carrier protein in the cytosol. glycerol-3-phosphate acyltransferase (C16:0) (EC 2.3.1.15), encoded by Coprococcus_catus_GD7.fna_assembly.RAST.CDS.2477 or Coprococcus_catus_GD7.fna_assembly.RAST.CDS.1673.
- 1-hexadecanoyl-sn-glycerol 3-phosphate + Palmitoyl-CoA (n-C16:0CoA) → Coenzyme A + 1,2-dihexadecanoyl-sn-glycerol 3-phosphate in the cytosol. palmitoyl-1-acylglycerol-3-phosphate O-acyltransferase, encoded by Coprococcus_catus_GD7.fna_assembly.RAST.CDS.3336.
- CTP + proton + 1,2-dihexadecanoyl-sn-glycerol 3-phosphate → CDP-1,2-dihexadecanoylglycerol + Diphosphate in the cytosol. CDP-diacylglycerol synthetase (n-C16:0) (EC 2.7.7.41), encoded by Coprococcus_catus_GD7.fna_assembly.RAST.CDS.3038.
- CDP-1,2-dihexadecanoylglycerol + Glycerol 3-phosphate → CMP + proton + Phosphatidylglycerophosphate (dihexadecanoyl, n-C16:0) in the cytosol. Phosphatidylglycerol synthase (n-C16:0) (EC 2.7.8.5), encoded by Coprococcus_catus_GD7.fna_assembly.RAST.CDS.2033.
- 1-hexadecanoyl-sn-glycerol 3-phosphate + Palmitoyl-ACP (n-C16:0ACP) → acyl carrier protein + 1,2-dihexadecanoyl-sn-glycerol 3-phosphate in the cytosol. 1-hexadecanoyl-sn-glycerol 3-phosphate O-acyltransferase (n-C16:0) (EC 2.3.1.51), encoded by Coprococcus_catus_GD7.fna_assembly.RAST.CDS.3336.
- 1-hexadecanoyl-sn-glycerol 3-phosphate + Water → Glycerol 3-phosphate + proton + Hexadecanoate (n-C16:0) in the cytosol. Lysophospholipase L1 (2-acylglycerophosphotidate, n-C16:0), encoded by Coprococcus_catus_GD7.fna_assembly.RAST.CDS.658.
- CTP + Glycerol 3-phosphate + proton → CDPglycerol + Diphosphate in the cytosol. glycerol-3-phosphate cytidylyltransferase (EC 2.7.7.39), no gene assigned.
- Glycerol 3-phosphate + Nicotinamide adenine dinucleotide ⇌ Dihydroxyacetone phosphate + proton + Nicotinamide adenine dinucleotide - reduced in the cytosol. Glycerol-3-Phosphate Dehydrogenase (NAD) (EC 1.1.1.8, 1.1.1.94), encoded by Coprococcus_catus_GD7.fna_assembly.RAST.CDS.2555.
- Glycerol 3-phosphate + Nicotinamide adenine dinucleotide phosphate → Dihydroxyacetone phosphate + proton + Nicotinamide adenine dinucleotide phosphate - reduced in the cytosol. glycerol-3-phosphate dehydrogenase (NADP) (EC 1.1.1.94), encoded by Coprococcus_catus_GD7.fna_assembly.RAST.CDS.2555.
- CDP-1,2-dihexadec-9-enoylglycerol + Glycerol 3-phosphate → CMP + proton + Phosphatidylglycerophosphate (dihexadec-9-enoyl, n-C16:1) in the cytosol. Phosphatidylglycerol synthase (n-C16:1) (EC 2.7.8.5), encoded by Coprococcus_catus_GD7.fna_assembly.RAST.CDS.2033.
- CDP-1,2-dioctadec-11-enoylglycerol + Glycerol 3-phosphate → CMP + proton + Phosphatidylglycerophosphate (dioctadec-11-enoyl, n-C18:1) in the cytosol. Phosphatidylglycerol synthase (n-C18:1) (EC 2.7.8.5), encoded by Coprococcus_catus_GD7.fna_assembly.RAST.CDS.2033.
- CDP-1,2-dianteisopentadecanoylglycerol (12-methyl-tetradecanoyl, anteiso-C15) + Glycerol 3-phosphate → CMP + proton + Phosphatidylglycerophosphate (12-methyl-tetradecanoyl, anteiso-C15) in the cytosol. anteisopentadecanoyl-CDPdiacylglycerolsn-glycerol-3-phosphate 3-phosphatidyltransferase, encoded by Coprococcus_catus_GD7.fna_assembly.RAST.CDS.2033.
- CDP-1,2-dianteisoheptadecanoylglycerol (14-methyl-hexadecanoyl, anteiso-C17) + Glycerol 3-phosphate → CMP + proton + Phosphatidylglycerophosphate (14-methyl-hexadecanoyl, anteiso-C17) in the cytosol. anteisoheptadecanoyl-CDPdiacylglycerolsn-glycerol-3-phosphate 3-phosphatidyltransferase, encoded by Coprococcus_catus_GD7.fna_assembly.RAST.CDS.2033.
- CDP-1,2-diisotetradecanoylglycerol (12-methyl-tridecanoyl, iso-C14) + Glycerol 3-phosphate → CMP + proton + Phosphatidylglycerophosphate (12-methyltridecanoyl, iso-C14) in the cytosol. isotetradecanoyl-CDPdiacylglycerolsn-glycerol-3-phosphate 3-phosphatidyltransferase, encoded by Coprococcus_catus_GD7.fna_assembly.RAST.CDS.2033.
- CDP-1,2-diisopentadecanoylglycerol (13-methyl-tetradecanoyl, iso-C15) + Glycerol 3-phosphate → CMP + proton + Phosphatidylglycerophosphate (13-methyltetradecanoyl, iso-C15) in the cytosol. isopentadecanoyl-CDPdiacylglycerolsn-glycerol-3-phosphate 3-phosphatidyltransferase, encoded by Coprococcus_catus_GD7.fna_assembly.RAST.CDS.2033.
- CDP-1,2-diisohexadecanoylglycerol (14-methyl-pentadecanoyl, iso-C16) + Glycerol 3-phosphate → CMP + proton + Phosphatidylglycerophosphate (14-methylpentadecanoyl, iso-C16) in the cytosol. isohexadecanoyl-CDPdiacylglycerolsn-glycerol-3-phosphate 3-phosphatidyltransferase, encoded by Coprococcus_catus_GD7.fna_assembly.RAST.CDS.2033.
- CDP-1,2-diisoheptadecanoylglycerol (15-methyl-hexadecanoyl, iso-C17) + Glycerol 3-phosphate → CMP + proton + Phosphatidylglycerophosphate (15-methyl-hexadecanoyl, iso-C17) in the cytosol. isoheptadecanoyl-CDPdiacylglycerolsn-glycerol-3-phosphate 3-phosphatidyltransferase, encoded by Coprococcus_catus_GD7.fna_assembly.RAST.CDS.2033.
- CDP-1,2-dioctadecanoylglycerol + L-serine → CMP + proton + phosphatidylserine (dioctadecanoyl, n-C18:0) in the cytosol. Phosphatidylserine syntase (n-C18:0) (EC 2.7.8.8), no gene assigned.
- proton + phosphatidylserine (dioctadecanoyl, n-C18:0) → Carbon dioxide + phosphatidylethanolamine (dioctadecanoyl, n-C18:0) in the cytosol. Phosphatidylserine decarboxylase (n-C18:0) (EC 4.1.1.65), no gene assigned.
- 1-anteisopentadecanoyl-sn-glycerol 3-phosphate (12-methyl-tetradecanoyl, anteiso-C15) + fa4coa,Anteiso-C15:0 CoA Anteisopentadecanoyl-CoA → Coenzyme A + proton + 1,2-dianteisopentadecanoyl-sn-glycerol 3-phosphate (12-methyl-tetradecanoyl, anteiso-C15) in the cytosol. anteisopentadecanoyl-1-acylglycerol-3-phosphate O-acyltransferase, encoded by Coprococcus_catus_GD7.fna_assembly.RAST.CDS.3336.
- CTP + proton + 1,2-dianteisopentadecanoyl-sn-glycerol 3-phosphate (12-methyl-tetradecanoyl, anteiso-C15) → CDP-1,2-dianteisopentadecanoylglycerol (12-methyl-tetradecanoyl, anteiso-C15) + Diphosphate in the cytosol. anteisopentadecanoyl-phosphatidate cytidylyltransferase, encoded by Coprococcus_catus_GD7.fna_assembly.RAST.CDS.3038.
- 1-anteisoheptadecanoyl-sn-glycerol 3-phosphate (14-methyl-hexadecanoyl, anteiso-C17) + fa12coa,Anteiso-C17:0 CoA Anteisoheptadecanoyl-CoA → Coenzyme A + 1,2-dianteisoheptadecanoyl-sn-glycerol 3-phosphate (14-methyl-hexadecanoyl, anteiso-C17) in the cytosol. anteisoheptadecanoyl-1-acylglycerol-3-phosphate O-acyltransferase, encoded by Coprococcus_catus_GD7.fna_assembly.RAST.CDS.3336.
- CTP + proton + 1,2-dianteisoheptadecanoyl-sn-glycerol 3-phosphate (14-methyl-hexadecanoyl, anteiso-C17) → CDP-1,2-dianteisoheptadecanoylglycerol (14-methyl-hexadecanoyl, anteiso-C17) + Diphosphate in the cytosol. anteisoheptadecanoyl-phosphatidate cytidylyltransferase, encoded by Coprococcus_catus_GD7.fna_assembly.RAST.CDS.3038.
- 1-isotetradecanoyl-sn-glycerol 3-phosphate (12-methyl-tridecanoyl, iso-C14) + fa1coa,Iso-C14:0 CoA Isotetradecanoyl-CoA → Coenzyme A + proton + 1,2-diisotetradecanoyl-sn-glycerol 3-phosphate (12-methyl-tridecanoyl, iso-C14) in the cytosol. isotetradecanoyl-1-acylglycerol-3-phosphate O-acyltransferase, encoded by Coprococcus_catus_GD7.fna_assembly.RAST.CDS.3336.
- CTP + proton + 1,2-diisotetradecanoyl-sn-glycerol 3-phosphate (12-methyl-tridecanoyl, iso-C14) → CDP-1,2-diisotetradecanoylglycerol (12-methyl-tridecanoyl, iso-C14) + Diphosphate in the cytosol. isotetradecanoyl-phosphatidate cytidylyltransferase, encoded by Coprococcus_catus_GD7.fna_assembly.RAST.CDS.3038.
- 1-isopentadecanoyl-sn-glycerol 3-phosphate (13-methyl-tetradecanoyl, iso-C15) + fa3coa,Iso-C15:0 CoA Isopentadecanoyl-CoA → Coenzyme A + proton + 1,2-diisopentadecanoyl-sn-glycerol 3-phosphate (13-methyl-tetradecanoyl, iso-C15) in the cytosol. isopentadecanoyl-1-acylglycerol-3-phosphate O-acyltransferase, encoded by Coprococcus_catus_GD7.fna_assembly.RAST.CDS.3336.
- CTP + proton + 1,2-diisopentadecanoyl-sn-glycerol 3-phosphate (13-methyl-tetradecanoyl, iso-C15) → CDP-1,2-diisopentadecanoylglycerol (13-methyl-tetradecanoyl, iso-C15) + Diphosphate in the cytosol. isopentadecanoyl-phosphatidate cytidylyltransferase, encoded by Coprococcus_catus_GD7.fna_assembly.RAST.CDS.3038.
- 1-isohexadecanoyl-sn-glycerol 3-phosphate (14-methyl-pentadecanoyl, iso-C16) + fa6coa,Iso-C16:0 CoA Isohexadecanoyl-CoA → Coenzyme A + proton + 1,2-diisohexadecanoyl-sn-glycerol 3-phosphate (14-methyl-pentadecanoyl, iso-C16) in the cytosol. isohexadecanoyl-1-acylglycerol-3-phosphate O-acyltransferase, encoded by Coprococcus_catus_GD7.fna_assembly.RAST.CDS.3336.
- CTP + proton + 1,2-diisohexadecanoyl-sn-glycerol 3-phosphate (14-methyl-pentadecanoyl, iso-C16) → CDP-1,2-diisohexadecanoylglycerol (14-methyl-pentadecanoyl, iso-C16) + Diphosphate in the cytosol. isohexadecanoyl-phosphatidate cytidylyltransferase, encoded by Coprococcus_catus_GD7.fna_assembly.RAST.CDS.3038.
- 1-isoheptadecanoyl-sn-glycerol 3-phosphate (15-methyl-hexadecanoyl, iso-C17) + fa11coa, Iso-C17:0 CoA Isoheptadecanoyl-CoA → Coenzyme A + 1,2-diisoheptadecanoyl-sn-glycerol 3-phosphate (15-methyl-hexadecanoyl, iso-C17) in the cytosol. isoheptadecanoyl-1-acylglycerol-3-phosphate O-acyltransferase, encoded by Coprococcus_catus_GD7.fna_assembly.RAST.CDS.3336.
- CTP + proton + 1,2-diisoheptadecanoyl-sn-glycerol 3-phosphate (15-methyl-hexadecanoyl, iso-C17) → CDP-1,2-diisoheptadecanoylglycerol (15-methyl-hexadecanoyl, iso-C17) + Diphosphate in the cytosol. isoheptadecanoyl-phosphatidate cytidylyltransferase, encoded by Coprococcus_catus_GD7.fna_assembly.RAST.CDS.3038.
- 1-tetradecanoyl-sn-glycerol 3-phosphate + Myristoyl-ACP (n-C14:0ACP) → acyl carrier protein + 1,2-ditetradecanoyl-sn-glycerol 3-phosphate in the cytosol. 1-tetradecanoyl-sn-glycerol 3-phosphate O-acyltransferase (n-C14:0) (EC 2.3.1.51), encoded by Coprococcus_catus_GD7.fna_assembly.RAST.CDS.1298 or Coprococcus_catus_GD7.fna_assembly.RAST.CDS.3336.
- 1-hexadec-9-enoyl-sn-glycerol 3-phosphate + cis-hexadec-9-enoyl-[acyl-carrier protein] (n-C16:1) → acyl carrier protein + 1,2-dihexadec-9-enoyl-sn-glycerol 3-phosphate in the cytosol. 1-hexadec-7-enoyl-sn-glycerol 3-phosphate O-acyltransferase (n-C16:1) (EC 2.3.1.51), encoded by Coprococcus_catus_GD7.fna_assembly.RAST.CDS.3336.
- CTP + proton + 1,2-dihexadec-9-enoyl-sn-glycerol 3-phosphate → CDP-1,2-dihexadec-9-enoylglycerol + Diphosphate in the cytosol. CDP-diacylglycerol synthetase (n-C16:1) (EC 2.7.7.41), encoded by Coprococcus_catus_GD7.fna_assembly.RAST.CDS.3038.
- 1-octadecanoyl-sn-glycerol 3-phosphate + Octadecanoyl-ACP (n-C18:0ACP) → acyl carrier protein + 1,2-dioctadecanoyl-sn-glycerol 3-phosphate in the cytosol. 1-octadecanoyl-sn-glycerol 3-phosphate O-acyltransferase (n-C18:0) (EC 2.3.1.51), encoded by Coprococcus_catus_GD7.fna_assembly.RAST.CDS.3336.
- 1-octadec-11-enoyl-sn-glycerol 3-phosphate + cis-octadec-11-enoyl-[acyl-carrier protein] (n-C18:1) → acyl carrier protein + 1,2-dioctadec-11-enoyl-sn-glycerol 3-phosphate in the cytosol. 1-octadec-7-enoyl-sn-glycerol 3-phosphate O-acyltransferase (n-C18:1) (EC 2.3.1.51), encoded by Coprococcus_catus_GD7.fna_assembly.RAST.CDS.1298 or Coprococcus_catus_GD7.fna_assembly.RAST.CDS.3336.
- CTP + proton + 1,2-dioctadec-11-enoyl-sn-glycerol 3-phosphate → CDP-1,2-dioctadec-11-enoylglycerol + Diphosphate in the cytosol. CDP-diacylglycerol synthetase (n-C18:1) (EC 2.7.7.41), encoded by Coprococcus_catus_GD7.fna_assembly.RAST.CDS.3038.
- 1,2-Diacyl-sn-glycerol (didodecanoyl, n-C12:0) + ATP → ADP + proton + 1,2-didodecanoyl-sn-glycerol 3-phosphate in the cytosol. diacylglycerol kinase (n-C12:0), encoded by Coprococcus_catus_GD7.fna_assembly.RAST.CDS.1857.
- 1,2-Diacyl-sn-glycerol (ditetradecanoyl, n-C14:0) + ATP → ADP + proton + 1,2-ditetradecanoyl-sn-glycerol 3-phosphate in the cytosol. diacylglycerol kinase (n-C14:0), encoded by Coprococcus_catus_GD7.fna_assembly.RAST.CDS.1857.
- 1,2-Diacyl-sn-glycerol (ditetradec-7-enoyl, n-C14:1) + ATP → ADP + proton + 1,2-ditetradec-7-enoyl-sn-glycerol 3-phosphate in the cytosol. diacylglycerol kinase (n-C14:1), encoded by Coprococcus_catus_GD7.fna_assembly.RAST.CDS.1857.
- 1,2-Diacyl-sn-glycerol (dihexadecanoyl, n-C16:0) + ATP → ADP + proton + 1,2-dihexadecanoyl-sn-glycerol 3-phosphate in the cytosol. diacylglycerol kinase (n-C16:0) (EC 2.7.1.107), encoded by Coprococcus_catus_GD7.fna_assembly.RAST.CDS.1857.
- 1,2-Diacyl-sn-glycerol (dihexadec-9-enoyl, n-C16:1) + ATP → ADP + proton + 1,2-dihexadec-9-enoyl-sn-glycerol 3-phosphate in the cytosol. diacylglycerol kinase (n-C16:1), encoded by Coprococcus_catus_GD7.fna_assembly.RAST.CDS.1857.
- 1,2-Diacyl-sn-glycerol (dioctadecanoyl, n-C18:0) + ATP → ADP + proton + 1,2-dioctadecanoyl-sn-glycerol 3-phosphate in the cytosol. diacylglycerol kinase (n-C18:0), encoded by Coprococcus_catus_GD7.fna_assembly.RAST.CDS.1857.
- 1,2-Diacyl-sn-glycerol (dioctadec-11-enoyl, n-C18:1) + ATP → ADP + proton + 1,2-dioctadec-11-enoyl-sn-glycerol 3-phosphate in the cytosol. diacylglycerol kinase (n-C18:1), encoded by Coprococcus_catus_GD7.fna_assembly.RAST.CDS.1857.
- sn-Glycero-3-phosphocholine + Water → Choline + Glycerol 3-phosphate + proton in the cytosol. Glycerophosphodiester Phosphodiesterase (Glycerophosphocholine) (EC 3.1.4.2, 3.1.4.46), encoded by Coprococcus_catus_GD7.fna_assembly.RAST.CDS.2028 or Coprococcus_catus_GD7.fna_assembly.RAST.CDS.595.
- Glycerophosphoserine + Water → Glycerol 3-phosphate + proton + L-serine in the cytosol. Glycerophosphodiester phosphodiesterase (Glycerophosphoserine) (EC 3.1.4.46), encoded by Coprococcus_catus_GD7.fna_assembly.RAST.CDS.2028 or Coprococcus_catus_GD7.fna_assembly.RAST.CDS.595.
- 1,2-Dianteisoheptadecanoyl-sn-glycerol + ATP → ADP + proton + 1,2-dianteisoheptadecanoyl-sn-glycerol 3-phosphate (14-methyl-hexadecanoyl, anteiso-C17) in the cytosol. anteisoheptadecanoyl-Diacylglycerol kinase, encoded by Coprococcus_catus_GD7.fna_assembly.RAST.CDS.1857.
- 1,2-Dianteisopentadecanoyl-sn-glycerol + ATP → ADP + proton + 1,2-dianteisopentadecanoyl-sn-glycerol 3-phosphate (12-methyl-tetradecanoyl, anteiso-C15) in the cytosol. anteisopentadecanoyl-Diacylglycerol kinase, encoded by Coprococcus_catus_GD7.fna_assembly.RAST.CDS.1857.
- 1,2-Diisoheptadecanoyl-sn-glycerol + ATP → ADP + proton + 1,2-diisoheptadecanoyl-sn-glycerol 3-phosphate (15-methyl-hexadecanoyl, iso-C17) in the cytosol. isoheptadecanoyl-Diacylglycerol kinase, encoded by Coprococcus_catus_GD7.fna_assembly.RAST.CDS.1857.
- 1,2-Diisohexadecanoyl-sn-glycerol + ATP → ADP + proton + 1,2-diisohexadecanoyl-sn-glycerol 3-phosphate (14-methyl-pentadecanoyl, iso-C16) in the cytosol. isohexadecanoyl-Diacylglycerol kinase, encoded by Coprococcus_catus_GD7.fna_assembly.RAST.CDS.1857.
- 1,2-Diisopentadecanoyl-sn-glycerol + ATP → ADP + proton + 1,2-diisopentadecanoyl-sn-glycerol 3-phosphate (13-methyl-tetradecanoyl, iso-C15) in the cytosol. isopentadecanoyl-Diacylglycerol kinase, encoded by Coprococcus_catus_GD7.fna_assembly.RAST.CDS.1857.
- 1,2-Diisotetradecanoyl-sn-glycerol + ATP → ADP + proton + 1,2-diisotetradecanoyl-sn-glycerol 3-phosphate (12-methyl-tridecanoyl, iso-C14) in the cytosol. isotetradecanoyl-Diacylglycerol kinase, encoded by Coprococcus_catus_GD7.fna_assembly.RAST.CDS.1857.
- 1-tetradecanoyl-sn-glycerol 3-phosphate + Water → Glycerol 3-phosphate + proton + tetradecanoate (n-C14:0) in the cytosol. Lysophospholipase L1 (2-acylglycerophosphotidate, n-C14:0), encoded by Coprococcus_catus_GD7.fna_assembly.RAST.CDS.658.
- 1-hexadec-9-enoyl-sn-glycerol 3-phosphate + Water → Glycerol 3-phosphate + proton + Hexadecenoate (n-C16:1) in the cytosol. Lysophospholipase L1 (2-acylglycerophosphotidate, n-C16:1), encoded by Coprococcus_catus_GD7.fna_assembly.RAST.CDS.658.
- 1-octadecanoyl-sn-glycerol 3-phosphate + Water → Glycerol 3-phosphate + proton + octadecanoate (n-C18:0) in the cytosol. Lysophospholipase L1 (2-acylglycerophosphotidate, n-C18:0), encoded by Coprococcus_catus_GD7.fna_assembly.RAST.CDS.658.
- 1-octadec-11-enoyl-sn-glycerol 3-phosphate + Water → Glycerol 3-phosphate + proton + octadecenoate (n-C18:1) in the cytosol. Lysophospholipase L1 (2-acylglycerophosphotidate, n-C18:1), encoded by Coprococcus_catus_GD7.fna_assembly.RAST.CDS.658.
- 1-Acyl-sn-glycero-3-phosphoethanolamine (n-C12:0) + Water → laurate + sn-Glycero-3-phosphoethanolamine + proton in the cytosol. Lysophospholipase L1 (2-acylglycerophosphoethanolamine, n-C12:0), encoded by Coprococcus_catus_GD7.fna_assembly.RAST.CDS.658.
- sn-Glycero-3-phosphoethanolamine + Water → Ethanolamine + Glycerol 3-phosphate + proton in the cytosol. Glycerophosphodiester phosphodiesterase (Glycerophosphoethanolamine) (EC 3.1.4.2, 3.1.4.46), encoded by Coprococcus_catus_GD7.fna_assembly.RAST.CDS.595 or Coprococcus_catus_GD7.fna_assembly.RAST.CDS.2028.
- 1-Acyl-sn-glycero-3-phosphoethanolamine (n-C14:0) + Water → sn-Glycero-3-phosphoethanolamine + proton + tetradecanoate (n-C14:0) in the cytosol. Lysophospholipase L1 (2-acylglycerophosphoethanolamine, n-C14:0), encoded by Coprococcus_catus_GD7.fna_assembly.RAST.CDS.658.
- 1-Acyl-sn-glycero-3-phosphoethanolamine (n-C14:1) + Water → sn-Glycero-3-phosphoethanolamine + proton + tetradecenoate (n-C14:1) in the cytosol. Lysophospholipase L1 (2-acylglycerophosphoethanolamine, n-C14:1), encoded by Coprococcus_catus_GD7.fna_assembly.RAST.CDS.658.
- 1-Acyl-sn-glycero-3-phosphoethanolamine (n-C16:0) + Water → sn-Glycero-3-phosphoethanolamine + proton + Hexadecanoate (n-C16:0) in the cytosol. Lysophospholipase L1 (2-acylglycerophosphoethanolamine, n-C16:0), encoded by Coprococcus_catus_GD7.fna_assembly.RAST.CDS.658.
- 1-Acyl-sn-glycero-3-phosphoethanolamine (n-C16:1) + Water → sn-Glycero-3-phosphoethanolamine + proton + Hexadecenoate (n-C16:1) in the cytosol. Lysophospholipase L1 (2-acylglycerophosphoethanolamine, n-C16:1), encoded by Coprococcus_catus_GD7.fna_assembly.RAST.CDS.658.
- 1-Acyl-sn-glycero-3-phosphoglycerol (n-C12:0) + Water → laurate + Glycerophosphoglycerol + proton in the cytosol. Lysophospholipase L1 (2-acylglycerophosphoglycerol, n-C12:0), encoded by Coprococcus_catus_GD7.fna_assembly.RAST.CDS.658.
- Glycerophosphoglycerol + Water → Glycerol 3-phosphate + Glycerol + proton in the cytosol. Glycerophosphodiester phosphodiesterase (Glycerophosphoglycerol) (EC 3.1.4.46), encoded by Coprococcus_catus_GD7.fna_assembly.RAST.CDS.2028 or Coprococcus_catus_GD7.fna_assembly.RAST.CDS.595.
- 1-Acyl-sn-glycero-3-phosphoglycerol (n-C14:0) + Water → Glycerophosphoglycerol + proton + tetradecanoate (n-C14:0) in the cytosol. Lysophospholipase L1 (2-acylglycerophosphoglycerol, n-C14:0), encoded by Coprococcus_catus_GD7.fna_assembly.RAST.CDS.658.
- 1-Acyl-sn-glycero-3-phosphoglycerol (n-C14:1) + Water → Glycerophosphoglycerol + proton + tetradecenoate (n-C14:1) in the cytosol. Lysophospholipase L1 (2-acylglycerophosphoglycerol, n-C14:1), encoded by Coprococcus_catus_GD7.fna_assembly.RAST.CDS.658.
- 1-Acyl-sn-glycero-3-phosphoglycerol (n-C16:0) + Water → Glycerophosphoglycerol + proton + Hexadecanoate (n-C16:0) in the cytosol. Lysophospholipase L1 (2-acylglycerophosphoglycerol, n-C16:0), encoded by Coprococcus_catus_GD7.fna_assembly.RAST.CDS.658.
- 1-Acyl-sn-glycero-3-phosphoglycerol (n-C16:1) + Water → Glycerophosphoglycerol + proton + Hexadecenoate (n-C16:1) in the cytosol. Lysophospholipase L1 (2-acylglycerophosphoglycerol, n-C16:1), encoded by Coprococcus_catus_GD7.fna_assembly.RAST.CDS.658.
- 1-Acyl-sn-glycero-3-phosphoglycerol (n-C18:0) + Water → Glycerophosphoglycerol + proton + octadecanoate (n-C18:0) in the cytosol. Lysophospholipase L1 (2-acylglycerophosphoglycerol, n-C18:0), encoded by Coprococcus_catus_GD7.fna_assembly.RAST.CDS.658.
- 1-Acyl-sn-glycero-3-phosphoglycerol (n-C18:1) + Water → Glycerophosphoglycerol + proton + octadecenoate (n-C18:1) in the cytosol. Lysophospholipase L1 (2-acylglycerophosphoglycerol, n-C18:1), encoded by Coprococcus_catus_GD7.fna_assembly.RAST.CDS.658.
- 2-dodecanoyl-sn-glycerol 3-phosphate + Water → laurate + Glycerol 3-phosphate + 2 proton in the cytosol. Lysophospholipase L2 (2-acylglycerophosphotidate, n-C12:0) (EC 3.1.1.5), encoded by Coprococcus_catus_GD7.fna_assembly.RAST.CDS.658.
- 2-tetradecanoyl-sn-glycerol 3-phosphate + Water → Glycerol 3-phosphate + 2 proton + tetradecanoate (n-C14:0) in the cytosol. Lysophospholipase L2 (2-acylglycerophosphotidate, n-C14:0) (EC 3.1.1.5), encoded by Coprococcus_catus_GD7.fna_assembly.RAST.CDS.658.
- 2-tetradec-7-enoyl-sn-glycerol 3-phosphate + Water → Glycerol 3-phosphate + 2 proton + tetradecenoate (n-C14:1) in the cytosol. Lysophospholipase L2 (2-acylglycerophosphotidate, n-C14:1) (EC 3.1.1.5), encoded by Coprococcus_catus_GD7.fna_assembly.RAST.CDS.658.
- 2-hexadecanoyl-sn-glycerol 3-phosphate + Water → Glycerol 3-phosphate + 2 proton + Hexadecanoate (n-C16:0) in the cytosol. Lysophospholipase L2 (2-acylglycerophosphotidate, n-C16:0) (EC 3.1.1.5), encoded by Coprococcus_catus_GD7.fna_assembly.RAST.CDS.658.
- 2-hexadec-9-enoyl-sn-glycerol 3-phosphate + Water → Glycerol 3-phosphate + 2 proton + Hexadecenoate (n-C16:1) in the cytosol. Lysophospholipase L2 (2-acylglycerophosphotidate, n-C16:1), encoded by Coprococcus_catus_GD7.fna_assembly.RAST.CDS.658.
- 2-octadecanoyl-sn-glycerol 3-phosphate + Water → Glycerol 3-phosphate + 2 proton + octadecanoate (n-C18:0) in the cytosol. Lysophospholipase L2 (2-acylglycerophosphotidate, n-C18:0) (EC 3.1.1.5), encoded by Coprococcus_catus_GD7.fna_assembly.RAST.CDS.658.
- 2-octadec-11-enoyl-sn-glycerol 3-phosphate + Water → Glycerol 3-phosphate + 2 proton + octadecenoate (n-C18:1) in the cytosol. Lysophospholipase L2 (2-acylglycerophosphotidate, n-C18:1), encoded by Coprococcus_catus_GD7.fna_assembly.RAST.CDS.658.
- 2-Acyl-sn-glycero-3-phosphoethanolamine (n-C12:0) + Water → laurate + sn-Glycero-3-phosphoethanolamine + proton in the cytosol. Lysophospholipase L2 (2-acylglycerophosphoethanolamine, n-C12:0), encoded by Coprococcus_catus_GD7.fna_assembly.RAST.CDS.658.
- 2-Acyl-sn-glycero-3-phosphoethanolamine (n-C14:0) + Water → sn-Glycero-3-phosphoethanolamine + proton + tetradecanoate (n-C14:0) in the cytosol. Lysophospholipase L2 (2-acylglycerophosphoethanolamine, n-C14:0), encoded by Coprococcus_catus_GD7.fna_assembly.RAST.CDS.658.
- 2-Acyl-sn-glycero-3-phosphoethanolamine (n-C14:1) + Water → sn-Glycero-3-phosphoethanolamine + proton + tetradecenoate (n-C14:1) in the cytosol. Lysophospholipase L2 (2-acylglycerophosphoethanolamine, n-C14:1), encoded by Coprococcus_catus_GD7.fna_assembly.RAST.CDS.658.
- 2-Acyl-sn-glycero-3-phosphoethanolamine (n-C16:0) + Water → sn-Glycero-3-phosphoethanolamine + proton + Hexadecanoate (n-C16:0) in the cytosol. Lysophospholipase L2 (2-acylglycerophosphoethanolamine, n-C16:0) (EC 3.1.1.5), encoded by Coprococcus_catus_GD7.fna_assembly.RAST.CDS.658.
- 2-Acyl-sn-glycero-3-phosphoethanolamine (n-C16:1) + Water → sn-Glycero-3-phosphoethanolamine + proton + Hexadecenoate (n-C16:1) in the cytosol. Lysophospholipase L2 (2-acylglycerophosphoethanolamine, n-C16:1), encoded by Coprococcus_catus_GD7.fna_assembly.RAST.CDS.658.
- 2-Acyl-sn-glycero-3-phosphoethanolamine (n-C18:0) + Water → sn-Glycero-3-phosphoethanolamine + proton + octadecanoate (n-C18:0) in the cytosol. Lysophospholipase L2 (2-acylglycerophosphoethanolamine, n-C18:0) (EC 3.1.1.5), encoded by Coprococcus_catus_GD7.fna_assembly.RAST.CDS.658.
- 2-Acyl-sn-glycero-3-phosphoethanolamine (n-C18:1) + Water → sn-Glycero-3-phosphoethanolamine + proton + octadecenoate (n-C18:1) in the cytosol. Lysophospholipase L2 (2-acylglycerophosphoethanolamine, n-C18:1), encoded by Coprococcus_catus_GD7.fna_assembly.RAST.CDS.658.
- 2-Acyl-sn-glycero-3-phosphoglycerol (n-C12:0) + Water → laurate + Glycerophosphoglycerol + proton in the cytosol. Lysophospholipase L2 (2-acylglycerophosphoglycerol, n-C12:0), encoded by Coprococcus_catus_GD7.fna_assembly.RAST.CDS.658.
- 2-Acyl-sn-glycero-3-phosphoglycerol (n-C14:0) + Water → Glycerophosphoglycerol + proton + tetradecanoate (n-C14:0) in the cytosol. Lysophospholipase L2 (2-acylglycerophosphoglycerol, n-C14:0), encoded by Coprococcus_catus_GD7.fna_assembly.RAST.CDS.658.
- 2-Acyl-sn-glycero-3-phosphoglycerol (n-C14:1) + Water → Glycerophosphoglycerol + proton + tetradecenoate (n-C14:1) in the cytosol. Lysophospholipase L2 (2-acylglycerophosphoglycerol, n-C14:1), encoded by Coprococcus_catus_GD7.fna_assembly.RAST.CDS.658.
- 2-Acyl-sn-glycero-3-phosphoglycerol (n-C16:0) + Water → Glycerophosphoglycerol + proton + Hexadecanoate (n-C16:0) in the cytosol. Lysophospholipase L2 (2-acylglycerophosphoglycerol, n-C16:0), encoded by Coprococcus_catus_GD7.fna_assembly.RAST.CDS.658.
- 2-Acyl-sn-glycero-3-phosphoglycerol (n-C16:1) + Water → Glycerophosphoglycerol + proton + Hexadecenoate (n-C16:1) in the cytosol. Lysophospholipase L2 (2-acylglycerophosphoglycerol, n-C16:1), encoded by Coprococcus_catus_GD7.fna_assembly.RAST.CDS.658.
- 2-Acyl-sn-glycero-3-phosphoglycerol (n-C18:0) + Water → Glycerophosphoglycerol + proton + octadecanoate (n-C18:0) in the cytosol. Lysophospholipase L2 (2-acylglycerophosphoglycerol, n-C18:0), encoded by Coprococcus_catus_GD7.fna_assembly.RAST.CDS.658.
- 2-Acyl-sn-glycero-3-phosphoglycerol (n-C18:1) + Water → Glycerophosphoglycerol + proton + octadecenoate (n-C18:1) in the cytosol. Lysophospholipase L2 (2-acylglycerophosphoglycerol, n-C18:1), encoded by Coprococcus_catus_GD7.fna_assembly.RAST.CDS.658.
- Acetoacetyl-ACP + Carbon dioxide + Coenzyme A → Acetyl-CoA + proton + Malonyl-[acyl-carrier protein] in the cytosol. Malonyl-ACP synthase, encoded by Coprococcus_catus_GD7.fna_assembly.RAST.CDS.2479.

Genes: Coprococcus_catus_GD7.fna_assembly.RAST.CDS.3336, Coprococcus_catus_GD7.fna_assembly.RAST.CDS.1298, Coprococcus_catus_GD7.fna_assembly.RAST.CDS.1857, Coprococcus_catus_GD7.fna_assembly.RAST.CDS.3038, Coprococcus_catus_GD7.fna_assembly.RAST.CDS.1673, Coprococcus_catus_GD7.fna_assembly.RAST.CDS.2477, Coprococcus_catus_GD7.fna_assembly.RAST.CDS.2555, Coprococcus_catus_GD7.fna_assembly.RAST.CDS.1345, Coprococcus_catus_GD7.fna_assembly.RAST.CDS.343, Coprococcus_catus_GD7.fna_assembly.RAST.CDS.2028, Coprococcus_catus_GD7.fna_assembly.RAST.CDS.595, Coprococcus_catus_GD7.fna_assembly.RAST.CDS.658, Coprococcus_catus_GD7.fna_assembly.RAST.CDS.2479, Coprococcus_catus_GD7.fna_assembly.RAST.CDS.2033

Subsystem: Glycerophospholipid metabolism